One subsystem of MegaModel for ASV00058 from 10 GCFs (ModelSEED/ProjectNotebooks), a genome-scale metabolic model of Limosilactobacillus reuteri MM2-3: 3 reactions and 6 genes.
The model file names no subsystems; reactions are grouped by the subsystem or pathway that their identifiers have in BiGG, VMH, KEGG or MetaCyc, so a group may be only a fragment of its pathway.

1. Deoxyadenosine Kinase, EC 2.7.1.145, 2.7.1.74, 2.7.1.76
   2-deoxyadenosine + ATP -> dAMP(2-) + ADP + H+  (cytosol)
   Genes: 585517.3.peg.1684 or 585517.3.peg.694

2. Guanosine ribohydrolase, EC 3.2.2.1
   Guanosine + H2O -> Guanine + D-ribose  (cytosol)
   Genes: 585517.3.peg.116 or 585517.3.peg.505 or 585517.3.peg.790

3. Nucleoside-Diphosphate Kinase (ATP:IDP), EC 2.7.4.6
   ATP + IDP(3-) <-> ADP + ITP(3-)  (cytosol)
   Genes: 585517.3.peg.1589

Subsystem: Purine metabolism